Pathway: Fatty acid metabolism - Selenomonas sp. oral taxon 136
KEGG pathway selo01212
Organism: Selenomonas sp. oral taxon 136 (Prokaryotes > Bacteria > other Bacillota > Selenomonas)
Genes are placed on KEGG's reference pathway by orthology. The organism may not use every step.
Class: Pathway map

## Fatty acid biosynthesis, elongation (module M00083, complete in this genome)
(1) Acetyl-[acyl-carrier protein] + Malonyl-[acyl-carrier protein] => Acetoacetyl-[acp]. Acetyl-[acyl-carrier protein] + Malonyl-[acyl-carrier protein] <=> Acetoacetyl-[acp] + CO2 + Acyl-carrier protein (R04355, EC 2.3.1.179). Catalysed by 3-oxoacyl-[acyl-carrier-protein] synthase II: AXE86_09785.
(2) Acetoacetyl-[acp] => (3R)-3-Hydroxybutanoyl-[acyl-carrier protein]. (3R)-3-Hydroxybutanoyl-[acyl-carrier protein] + NADP+ <=> Acetoacetyl-[acp] + NADPH + H+ (R04533, EC 1.1.1.100). Catalysed by 3-oxoacyl-[acyl-carrier protein] reductase: AXE86_09055, AXE86_09770.
(3) (3R)-3-Hydroxybutanoyl-[acyl-carrier protein] => But-2-enoyl-[acyl-carrier protein]. (3R)-3-Hydroxybutanoyl-[acyl-carrier protein] <=> But-2-enoyl-[acyl-carrier protein] + H2O (R04428, EC 4.2.1.59). Catalysed by 3-hydroxyacyl-[acyl-carrier-protein] dehydratase: AXE86_03335.
(4) But-2-enoyl-[acyl-carrier protein] => Butyryl-[acp]. Butyryl-[acp] + NAD+ <=> But-2-enoyl-[acyl-carrier protein] + NADH + H+ (R04429, EC 1.3.1.9). Catalysed by enoyl-[acyl-carrier protein] reductase II: AXE86_00840, AXE86_09760.
(5) Butyryl-[acp] + Malonyl-[acyl-carrier protein] => 3-Oxohexanoyl-[acp]. Butyryl-[acp] + Malonyl-[acyl-carrier protein] <=> 3-Oxohexanoyl-[acp] + CO2 + Acyl-carrier protein (R04952, EC 2.3.1.179). Catalysed by 3-oxoacyl-[acyl-carrier-protein] synthase II: AXE86_09785.
(6) 3-Oxohexanoyl-[acp] => (3R)-3-Hydroxyhexanoyl-[acyl-carrier protein]. (3R)-3-Hydroxyhexanoyl-[acyl-carrier protein] + NADP+ <=> 3-Oxohexanoyl-[acp] + NADPH + H+ (R04953, EC 1.1.1.100). Catalysed by 3-oxoacyl-[acyl-carrier protein] reductase: AXE86_09055, AXE86_09770.
(7) (3R)-3-Hydroxyhexanoyl-[acyl-carrier protein] => trans-Hex-2-enoyl-[acp]. (3R)-3-Hydroxyhexanoyl-[acyl-carrier protein] <=> trans-Hex-2-enoyl-[acp] + H2O (R04954, EC 4.2.1.59). Catalysed by 3-hydroxyacyl-[acyl-carrier-protein] dehydratase: AXE86_03335.
(8) trans-Hex-2-enoyl-[acp] => Hexanoyl-[acp]. Hexanoyl-[acp] + NAD+ <=> trans-Hex-2-enoyl-[acp] + NADH + H+ (R04955, EC 1.3.1.9). Catalysed by enoyl-[acyl-carrier protein] reductase II: AXE86_00840, AXE86_09760.
(9) Hexanoyl-[acp] + Malonyl-[acyl-carrier protein] => 3-Oxooctanoyl-[acp]. Hexanoyl-[acp] + Malonyl-[acyl-carrier protein] <=> 3-Oxooctanoyl-[acp] + CO2 + Acyl-carrier protein (R04957, EC 2.3.1.179). Catalysed by 3-oxoacyl-[acyl-carrier-protein] synthase II: AXE86_09785.
(10) 3-Oxooctanoyl-[acp] => (3R)-3-Hydroxyoctanoyl-[acyl-carrier protein]. (3R)-3-Hydroxyoctanoyl-[acyl-carrier protein] + NADP+ <=> 3-Oxooctanoyl-[acp] + NADPH + H+ (R04536, EC 1.1.1.100). Catalysed by 3-oxoacyl-[acyl-carrier protein] reductase: AXE86_09055, AXE86_09770.
(11) (3R)-3-Hydroxyoctanoyl-[acyl-carrier protein] => trans-Oct-2-enoyl-[acp]. (3R)-3-Hydroxyoctanoyl-[acyl-carrier protein] <=> trans-Oct-2-enoyl-[acp] + H2O (R04537, EC 4.2.1.59). Catalysed by 3-hydroxyacyl-[acyl-carrier-protein] dehydratase: AXE86_03335.
(12) trans-Oct-2-enoyl-[acp] => Octanoyl-[acp]. Octanoyl-[acp] + NAD+ <=> trans-Oct-2-enoyl-[acp] + NADH + H+ (R04958, EC 1.3.1.9). Catalysed by enoyl-[acyl-carrier protein] reductase II: AXE86_00840, AXE86_09760.
(13) Octanoyl-[acp] + Malonyl-[acyl-carrier protein] => 3-Oxodecanoyl-[acp]. Octanoyl-[acp] + Malonyl-[acyl-carrier protein] <=> 3-Oxodecanoyl-[acp] + CO2 + Acyl-carrier protein (R04960, EC 2.3.1.179). Catalysed by 3-oxoacyl-[acyl-carrier-protein] synthase II: AXE86_09785.
(14) 3-Oxodecanoyl-[acp] => (3R)-3-Hydroxydecanoyl-[acyl-carrier protein]. (3R)-3-Hydroxydecanoyl-[acyl-carrier protein] + NADP+ <=> 3-Oxodecanoyl-[acp] + NADPH (R04534, EC 1.1.1.100). Catalysed by 3-oxoacyl-[acyl-carrier protein] reductase: AXE86_09055, AXE86_09770.
(15) (3R)-3-Hydroxydecanoyl-[acyl-carrier protein] => trans-Dec-2-enoyl-[acp]. (3R)-3-Hydroxydecanoyl-[acyl-carrier protein] <=> trans-Dec-2-enoyl-[acp] + H2O (R04535, EC 4.2.1.59). Catalysed by 3-hydroxyacyl-[acyl-carrier-protein] dehydratase: AXE86_03335.
(16) trans-Dec-2-enoyl-[acp] => Decanoyl-[acp]. Decanoyl-[acp] + NAD+ <=> trans-Dec-2-enoyl-[acp] + NADH + H+ (R04961, EC 1.3.1.9). Catalysed by enoyl-[acyl-carrier protein] reductase II: AXE86_00840, AXE86_09760.
(17) Decanoyl-[acp] + Malonyl-[acyl-carrier protein] => 3-Oxododecanoyl-[acp]. Decanoyl-[acp] + Malonyl-[acyl-carrier protein] <=> 3-Oxododecanoyl-[acp] + CO2 + Acyl-carrier protein (R04963, EC 2.3.1.179). Catalysed by 3-oxoacyl-[acyl-carrier-protein] synthase II: AXE86_09785.
(18) 3-Oxododecanoyl-[acp] => (3R)-3-Hydroxydodecanoyl-[acyl-carrier protein]. (3R)-3-Hydroxydodecanoyl-[acyl-carrier protein] + NADP+ <=> 3-Oxododecanoyl-[acp] + NADPH + H+ (R04964, EC 1.1.1.100). Catalysed by 3-oxoacyl-[acyl-carrier protein] reductase: AXE86_09055, AXE86_09770.
(19) (3R)-3-Hydroxydodecanoyl-[acyl-carrier protein] => trans-Dodec-2-enoyl-[acp]. (3R)-3-Hydroxydodecanoyl-[acyl-carrier protein] <=> trans-Dodec-2-enoyl-[acp] + H2O (R04965, EC 4.2.1.59). Catalysed by 3-hydroxyacyl-[acyl-carrier-protein] dehydratase: AXE86_03335.
(20) trans-Dodec-2-enoyl-[acp] => Dodecanoyl-[acyl-carrier protein]. Dodecanoyl-[acyl-carrier protein] + NAD+ <=> trans-Dodec-2-enoyl-[acp] + NADH + H+ (R04724, EC 1.3.1.9). Catalysed by enoyl-[acyl-carrier protein] reductase II: AXE86_00840, AXE86_09760.
(21) Dodecanoyl-[acyl-carrier protein] + Malonyl-[acyl-carrier protein] => 3-Oxotetradecanoyl-[acp]. Dodecanoyl-[acyl-carrier protein] + Malonyl-[acyl-carrier protein] <=> 3-Oxotetradecanoyl-[acp] + CO2 + Acyl-carrier protein (R04726, EC 2.3.1.179). Catalysed by 3-oxoacyl-[acyl-carrier-protein] synthase II: AXE86_09785.
(22) 3-Oxotetradecanoyl-[acp] => (3R)-3-Hydroxytetradecanoyl-[acyl-carrier protein]. (3R)-3-Hydroxytetradecanoyl-[acyl-carrier protein] + NADP+ <=> 3-Oxotetradecanoyl-[acp] + NADPH + H+ (R04566, EC 1.1.1.100). Catalysed by 3-oxoacyl-[acyl-carrier protein] reductase: AXE86_09055, AXE86_09770.
(23) (3R)-3-Hydroxytetradecanoyl-[acyl-carrier protein] => trans-Tetradec-2-enoyl-[acp]. (3R)-3-Hydroxytetradecanoyl-[acyl-carrier protein] <=> trans-Tetradec-2-enoyl-[acp] + H2O (R04568, EC 4.2.1.59). Catalysed by 3-hydroxyacyl-[acyl-carrier-protein] dehydratase: AXE86_03335.
(24) trans-Tetradec-2-enoyl-[acp] => Tetradecanoyl-[acp]. Tetradecanoyl-[acp] + NAD+ <=> trans-Tetradec-2-enoyl-[acp] + NADH + H+ (R04966, EC 1.3.1.9). Catalysed by enoyl-[acyl-carrier protein] reductase II: AXE86_00840, AXE86_09760.
(25) Tetradecanoyl-[acp] + Malonyl-[acyl-carrier protein] => 3-Oxohexadecanoyl-[acp]. Tetradecanoyl-[acp] + Malonyl-[acyl-carrier protein] <=> 3-Oxohexadecanoyl-[acp] + CO2 + Acyl-carrier protein (R04968, EC 2.3.1.179). Catalysed by 3-oxoacyl-[acyl-carrier-protein] synthase II: AXE86_09785.
(26) 3-Oxohexadecanoyl-[acp] => (3R)-3-Hydroxypalmitoyl-[acyl-carrier protein]. (3R)-3-Hydroxypalmitoyl-[acyl-carrier protein] + NADP+ <=> 3-Oxohexadecanoyl-[acp] + NADPH + H+ (R04543, EC 1.1.1.100). Catalysed by 3-oxoacyl-[acyl-carrier protein] reductase: AXE86_09055, AXE86_09770.
(27) (3R)-3-Hydroxypalmitoyl-[acyl-carrier protein] => trans-Hexadec-2-enoyl-[acp]. (3R)-3-Hydroxypalmitoyl-[acyl-carrier protein] <=> trans-Hexadec-2-enoyl-[acp] + H2O (R04544, EC 4.2.1.59). Catalysed by 3-hydroxyacyl-[acyl-carrier-protein] dehydratase: AXE86_03335.
(28) trans-Hexadec-2-enoyl-[acp] => Hexadecanoyl-[acp]. Hexadecanoyl-[acp] + NAD+ <=> trans-Hexadec-2-enoyl-[acp] + NADH + H+ (R04969, EC 1.3.1.9). Catalysed by enoyl-[acyl-carrier protein] reductase II: AXE86_00840, AXE86_09760.

## Fatty acid biosynthesis, initiation (module M00082, partly present)
(1) Acetyl-CoA => Malonyl-CoA. Reaction R00742. No gene is listed for this step.
(2) Malonyl-CoA => Malonyl-[acyl-carrier protein]. Malonyl-CoA + Acyl-carrier protein <=> CoA + Malonyl-[acyl-carrier protein] (R01626, EC 2.3.1.39). Catalysed by [acyl-carrier-protein] S-malonyltransferase: AXE86_09765.
(3) From the substrate of step 1: Acetyl-CoA => Acetyl-[acyl-carrier protein]. Reaction R01624. No gene is listed for this step.
(4) Acetyl-[acyl-carrier protein] + Malonyl-[acyl-carrier protein] => Acetoacetyl-[acp]. Reaction R04355 (AXE86_09785), as in step 1 of module M00083.
Alternative to steps 3-4: Acetyl-CoA + Malonyl-[acyl-carrier protein] => Acetoacetyl-[acp]. Acetyl-CoA + Malonyl-[acyl-carrier protein] <=> Acetoacetyl-[acp] + CoA + CO2 (R10707, EC 2.3.1.180). Catalysed by 3-oxoacyl-[acyl-carrier-protein] synthase III: AXE86_09755.

## Further reactions
Hexadecanoyl-[acp] => 3-Oxostearoyl-[acp]. Hexadecanoyl-[acp] + Malonyl-[acyl-carrier protein] <=> 3-Oxostearoyl-[acp] + Acyl-carrier protein + CO2 (R07762, EC 2.3.1.179). Catalysed by 3-oxoacyl-[acyl-carrier-protein] synthase II: AXE86_09785.
3-Oxostearoyl-[acp] => (3R)-3-Hydroxyoctadecanoyl-[acyl-carrier protein]. 3-Oxostearoyl-[acp] + NADPH + H+ <=> (3R)-3-Hydroxyoctadecanoyl-[acyl-carrier protein] + NADP+ (R07763, EC 1.1.1.100). Catalysed by 3-oxoacyl-[acyl-carrier protein] reductase: AXE86_09055, AXE86_09770.
(3R)-3-Hydroxyoctadecanoyl-[acyl-carrier protein] => (2E)-Octadecenoyl-[acp]. (3R)-3-Hydroxyoctadecanoyl-[acyl-carrier protein] <=> (2E)-Octadecenoyl-[acp] + H2O (R07764, EC 2.3.1.-, 4.2.1.-). Catalysed by 3-hydroxyacyl-[acyl-carrier-protein] dehydratase: AXE86_03335.
(2E)-Octadecenoyl-[acp] => Octadecanoyl-[acyl-carrier protein]. (2E)-Octadecenoyl-[acp] + NADH + H+ <=> Octadecanoyl-[acyl-carrier protein] + NAD+ (R07765, EC 1.3.1.9). Catalysed by enoyl-[acyl-carrier protein] reductase II: AXE86_00840, AXE86_09760.

## Modules complete in this genome
Fatty acid biosynthesis, elongation (M00083)
